A KEGG organism pathway
Organism: Klebsiella pneumoniae subsp. pneumoniae KPNIH29 (Prokaryotes > Bacteria > Enterobacteria > Klebsiella)
Projected from a reference pathway through KEGG orthologs, so not all of it need apply to this organism.
Only part of this genome's gene assignments is listed here.

[Genes]
* lacZ (KPNIH29_12800): beta-D-galactosidase [K01190; EC 3.2.1.23]

This pathway is Other glycan degradation - Klebsiella pneumoniae subsp. pneumoniae KPNIH29.
KEGG pathway kpv00511
Class: Metabolism > Glycan biosynthesis and metabolism
